One subsystem of Lactobacillus nodensis DSM 19682 = JCM 14932 = NBRC 107160 (Tjmoutinho/Lactobacillus), a genome-scale metabolic model of Companilactobacillus nodensis DSM 19682 = JCM 14932 = NBRC 107160: 3 reactions and 5 genes.
The model file names no subsystems; reactions are grouped by the subsystem or pathway that their identifiers have in BiGG, VMH, KEGG or MetaCyc, so a group may be only a fragment of its pathway.

reaction | equation | compartment | EC | gene rule | PMID
acetaldehyde:NAD+ oxidoreductase (CoA-acetylating) | NAD + CoA + Acetaldehyde <-> NADH + Acetyl-CoA + H+ | cytosol | 1.2.1.10 | 1423775_._4_._peg_._2273 or 1423775_._4_._peg_._467 or 1423775_._4_._peg_._479 | -
L-phenylalanine ammonia-lyase (trans-cinnamate-forming) | L-Phenylalanine <-> NH3 + (E)-Cinnamate | cytosol | 4.3.1.24, 4.3.1.25, 4.3.1.5 | 1423775_._4_._peg_._2434 | -
L-Phenylalanine:2-oxoglutarate aminotransferase | 2-Oxoglutarate + L-Phenylalanine <-> L-Glutamate + Phenylpyruvate | cytosol | 2.6.1.1, 2.6.1.5, 2.6.1.57 | 1423775_._4_._peg_._1670 | -

Subsystem: Phenylalanine metabolism